Zeatin biosynthesis in Arabidopsis thaliana
Subsystem of Arabidopsis (sysbiolux/ISB705MetabolicNetworkModeling), a genome-scale metabolic model of Arabidopsis thaliana. It holds 7 reactions and 14 genes.
The model file names no subsystems; reactions are grouped by the subsystem or pathway that their identifiers have in BiGG, VMH, KEGG or MetaCyc, so a group may be only a fragment of its pathway.

1. 2-Isopentenyl-diphosphate:ATP delta2-isopentenyltransferase
   ATP + Dimethylallyl diphosphate ⇌ Diphosphate + Isopentenyladenosine-5'-triphosphate  (cytoplasm)
   Genes: IPT6 [AT1G25410] or IPT1 [AT1G68460] or IPT8 [AT3G19160] or IPT7 [AT3G23630] or IPT3 [AT3G63110] or IPT4 [AT4G24650] or IPT5 [AT5G19040]

2. flavanone,2-oxoglutarate:oxygen oxidoreductase (3-hydroxylating)
   Oxygen + Isopentenyladenosine-5'-triphosphate + Reduced flavoprotein ⇌ H2O + trans-Zeatin riboside triphosphate + Oxidized flavoprotein  (cytoplasm)
   Genes: CYP735A2 [AT1G67110] or CYP735A1 [AT5G38450]

3. flavanone,2-oxoglutarate:oxygen oxidoreductase (3-hydroxylating)
   Oxygen + Isopentenyladenosine-5'-diphosphate + Reduced flavoprotein ⇌ H2O + Oxidized flavoprotein + trans-Zeatin riboside diphosphate  (cytoplasm)
   Genes: CYP735A2 [AT1G67110] or CYP735A1 [AT5G38450]

4. flavanone,2-oxoglutarate:oxygen oxidoreductase (3-hydroxylating)
   Oxygen + Reduced flavoprotein + N6-(delta2-Isopentenyl)-adenosine 5'-monophosphate ⇌ H2O + Oxidized flavoprotein + trans-Zeatin riboside monophosphate  (cytoplasm)
   Genes: CYP735A2 [AT1G67110] or CYP735A1 [AT5G38450]

5. 2-Isopentenyl-diphosphate:ADP delta2-isopentenyltransferase
   ADP + Dimethylallyl diphosphate ⇌ Diphosphate + Isopentenyladenosine-5'-diphosphate  (cytoplasm)
   Genes: IPT6 [AT1G25410] or IPT1 [AT1G68460] or IPT8 [AT3G19160] or IPT7 [AT3G23630] or IPT3 [AT3G63110] or IPT4 [AT4G24650] or IPT5 [AT5G19040]

6. 2-Isopentenyl-diphosphate:ADP delta2-isopentenyltransferase
   UDP-glucose + Zeatin ⇌ H+ + UDP + trans-Zeatin-7-beta-D-glucoside  (cytoplasm)
   Genes: UGT76C2 [AT5G05860] or UGT76C1 [AT5G05870]

7. 2-Isopentenyl-diphosphate:ADP delta2-isopentenyltransferase
   UDP-glucose + Dihydrozeatin ⇌ H+ + UDP + Dihydrozeatin-O-glucoside  (cytoplasm)
   Genes: UGT85A1 [AT1G22400] or UGT73C1 [AT2G36750] or DOGT1 [AT2G36800]